Glycine, serine and threonine metabolism in Latilactobacillus curvatus CRL 705
Subsystem of Lactobacillus curvatus CRL 705 (Tjmoutinho/Lactobacillus), a genome-scale metabolic model of Latilactobacillus curvatus CRL 705. It holds 9 reactions and 10 genes.
The model file names no subsystems; reactions are grouped by the subsystem or pathway that their identifiers have in BiGG, VMH, KEGG or MetaCyc, so a group may be only a fragment of its pathway.

- ATP + Glycerate ⇌ ADP + H+ + 3-Phosphoglycerate in the cytosol. ATP:(R)-glycerate 3-phosphotransferase (EC 2.7.1.31), encoded by 1074451_._3_._peg_._363.
- L-Threonine → NH3 + 2-Oxobutyrate in the cytosol. L-threonine ammonia-lyase (2-oxobutanoate-forming) (EC 4.3.1.19), encoded by 1074451_._3_._peg_._1602.
- NADP + Choline ⇌ NADPH + H+ + Betaine aldehyde in the cytosol. rxn12191 (EC 1.1.1.-, 1.1.1.1), encoded by 1074451_._3_._peg_._1363 or 1074451_._3_._peg_._26 or 1074451_._3_._peg_._543 or 1074451_._3_._peg_._544.
- NAD + Choline ⇌ NADH + H+ + Betaine aldehyde in the cytosol. choline dehydrogenase (EC 1.1.1.1), encoded by 1074451_._3_._peg_._1363 or 1074451_._3_._peg_._26 or 1074451_._3_._peg_._543 or 1074451_._3_._peg_._544.
- S-Adenosyl-homocysteine + H+ + Sarcosine → S-Adenosyl-L-methionine + Glycine in the cytosol. S-Adenosyl-L-methionine:glycine N-methyltransferase (EC 2.1.1.156, 2.1.1.162, 2.1.1.20), no gene assigned.
- H2O + Glycine + 5-10-Methylenetetrahydrofolate ⇌ L-Serine + Tetrahydrofolate in the cytosol. 5,10-Methylenetetrahydrofolate:glycine hydroxymethyltransferase (EC 2.1.2.1), encoded by 1074451_._3_._peg_._216.
- L-Serine → NH3 + Pyruvate in the cytosol. L-serine ammonia-lyase (EC 4.2.1.13, 4.3.1.17, 4.3.1.19), encoded by 1074451_._3_._peg_._1117 and 1074451_._3_._peg_._1118.
- Tetrahydrofolate + S-Aminomethyldihydrolipoylprotein → NH3 + 5-10-Methylenetetrahydrofolate + Dihydrolipolprotein in the cytosol. S-aminomethyldihydrolipoylprotein:(6S)-tetrahydrofolate aminomethyltransferase (ammonia-forming) (EC 2.1.2.10), encoded by 1074451_._3_._peg_._409.
- Homocysteine + BET → L-Methionine + Dimethylglycine in the cytosol. Trimethylaminoacetate:L-homosysteine S-methyltransferase (EC 2.1.1.5), no gene assigned.